One subsystem of metaCyc (sthiele/pyasp), a genome-scale metabolic model of an organism or community that the file does not name: 5 reactions.
The model file names no subsystems; reactions are grouped by the subsystem or pathway that their identifiers have in BiGG, VMH, KEGG or MetaCyc, so a group may be only a fragment of its pathway.

1. (2S)-ethylmalonyl-CoA:NADP+ oxidoreductase (decarboxylating)
   crotonyl-CoA: C25H36N7O17P3S + CO2: CO2 + NADPH: C21H26N7O17P3 <-> ethylmalonyl-CoA: C26H37N7O19P3S + NADP+: C21H25N7O17P3  (CCO-CYTOSOL)

2. (2R)-ethylmalonyl-CoA CoA-carbonylmutase
   ethylmalonyl-CoA: C26H37N7O19P3S <-> methylsuccinyl-CoA: C26H37N7O19P3S  (CCO-CYTOSOL)

3. RXN-8959
   methylsuccinyl-CoA: C26H37N7O19P3S <-> mesaconyl-CoA: C26H35N7O19P3S + 2 H+: H  (CCO-CYTOSOL)

4. RXN-8960
   mesaconyl-CoA: C26H35N7O19P3S + H2O: H2O <-> beta-methylmalyl-CoA: C26H37N7O20P3S  (CCO-CYTOSOL)

5. RXN-8961
   beta-methylmalyl-CoA: C26H37N7O20P3S <-> glyoxylate: C2HO3 + propanoyl-CoA: C24H36N7O17P3S  (CCO-CYTOSOL)

Subsystem: ethylmalonyl-CoA pathway